Starch and sucrose metabolism in an organism or community that the file does not name
Subsystem of GCF_964252575.1 (pascalaldo/bigg_models_data), a genome-scale metabolic model of an organism or community that the file does not name. It holds 9 reactions and 11 genes.
The model file names no subsystems; reactions are grouped by the subsystem or pathway that their identifiers have in BiGG, VMH, KEGG or MetaCyc, so a group may be only a fragment of its pathway.

reaction | equation | compartment | EC | gene rule | PMID
6PHBG_2 | Cellobiose 6 phosphate C12H21O14P + H2O -> D-Glucose 6-phosphate + D-Glucose + 2 H+ | cytosol | - | CLOINNGCF_964252575_04960 or CLOINNGCF_964252575_08495 or CLOINNGCF_964252575_12100 or CLOINNGCF_964252575_12890 | -
Beta-fructofuranosidase | H2O + Alpha,alpha'-Trehalose 6-phosphate <-> D-Fructose + D-Glucose 6-phosphate | cytosol | - | CLOINNGCF_964252575_02740 | -
Maltose 6  phosphate glucosidase | H2O + Maltose 6'-phosphate <-> D-Glucose 6-phosphate + D-Glucose | cytosol | 3.2.1.122 | CLOINNGCF_964252575_02740 or CLOINNGCF_964252575_04960 | -
Beta-glucosidase | Cellobiose + H2O <-> 2 D-Glucose | cytosol | 3.2.1.21, 3.2.1.74 | CLOINNGCF_964252575_03105 | -
Beta-glucoside kinase | ATP + Cellobiose + H2O -> ADP + D-Glucose 6-phosphate + D-Glucose + H+ | cytosol | - | CLOINNGCF_964252575_14605 | -
FFSD_2 | H2O + Sucrose 6-phosphate -> Beta-D-fructose + D-Glucose 6-phosphate | cytosol | - | CLOINNGCF_964252575_18425 | -
Alpha glucosidase | H2O + Maltose -> 2 D-Glucose | cytosol | 3.2.1.20 | CLOINNGCF_964252575_13520 | -
MNXR86162 | Maltose + Phosphate -> H2O + Maltose 6'-phosphate | cytosol | - | CLOINNGCF_964252575_13525 | -
PGMT_2 | Beta D Glucose 1 phosphate -> D-Glucose 6-phosphate | cytosol | - | CLOINNGCF_964252575_20795 | -

Genes: CLOINNGCF_964252575_04960, CLOINNGCF_964252575_08495, CLOINNGCF_964252575_12100, CLOINNGCF_964252575_12890, CLOINNGCF_964252575_03105, CLOINNGCF_964252575_14605, CLOINNGCF_964252575_02740, CLOINNGCF_964252575_18425, CLOINNGCF_964252575_13520, CLOINNGCF_964252575_13525, CLOINNGCF_964252575_20795